Lactobacillus vini DSM 20605 (Tjmoutinho/Lactobacillus), a genome-scale metabolic model of Liquorilactobacillus vini DSM 20605: subsystems with one or two reactions
The model file names no subsystems; reactions are grouped by the subsystem or pathway that their identifiers have in BiGG, VMH, KEGG or MetaCyc, so a group may be only a fragment of its pathway.

Limonene and pinene degradation
- H2O + NAD + trans-2-Methyl-5-isopropylhexa-2,5-dienal ⇌ NADH + 2 H+ + trans-2-Methyl-5-isopropylhexa-2,5-dienoic acid in the cytosol. trans-2-Methyl-5-isopropylhexa-2,5-dienal dehydrogenase (EC 1.2.1.-), encoded by 1133569_._4_._peg_._381.
- H2O + NAD + cis-2-Methyl-5-isopropylhexa-2,5-dienal ⇌ NADH + 2 H+ + cis-2-Methyl-5-isopropylhexa-2,5-dienoic acid in the cytosol. cis-2-Methyl-5-isopropylhexa-2,5-dienal dehydrogenase (EC 1.2.1.-), encoded by 1133569_._4_._peg_._381.

S-adenosyl-L-methionine cycle I
- S-Ribosylhomocysteine → Homocysteine + 4-5-dihydroxy-2-3-pentanedione in the cytosol. S-ribosylhomocysteine lyase (EC 4.4.1.21), encoded by 1133569_._4_._peg_._2153.

superpathway of purines degradation in plants
- H2O + H+ + Guanosine ⇌ NH3 + Xanthosine in the cytosol. Guanosine aminohydrolase (EC 3.5.4.15), encoded by 1133569_._4_._peg_._1144.

glycerol-3-phosphate to cytochrome bo oxidase electron transfer
- Glycerol-3-phosphate + Ubiquinone-8 → Glycerone-phosphate + Ubiquinol-8 in the cytosol. sn-glycerol 3-phosphate:ubiquinone-8 oxidoreductase (EC 1.1.5.3, 1.1.99.5), encoded by 1133569_._4_._peg_._1973.
- Glycerol-3-phosphate + 2-Demethylmenaquinone 8 → Glycerone-phosphate + 2-Demethylmenaquinol 8 in the cytosol. anaerobic glycerol-3-phosphate dehydrogenase (EC 1.1.5.3, 1.1.99.5), encoded by 1133569_._4_._peg_._1973.

(aminomethyl)phosphonate degradation
- H2O + PPi → 2 Phosphate + H+ in the cytosol. diphosphate phosphohydrolase (EC 3.6.1.1), encoded by 1133569_._4_._peg_._431.

beta-Alanine metabolism
- H2O + N-Acetyl-beta-alanine ⇌ Acetate + beta-Alanine in the cytosol. N-Acetyl-beta-alanine amidohydrolase (EC 3.5.1.21), encoded by 1133569_._4_._peg_._1629 or 1133569_._4_._peg_._2241.
- beta-Alanyl-CoA ⇌ NH3 + Acrylyl-CoA in the cytosol. beta-alanyl-CoA ammonia-lyase (acryloyl-CoA-forming) (EC 4.3.1.6), encoded by 1133569_._4_._peg_._2329.

Phosphonate and phosphinate metabolism
- CTP + Ciliatine ⇌ PPi + H+ + CMPciliatine in the cytosol. CTP:ethanolamine-phosphate cytidylyltransferase (EC 2.7.7.14), encoded by 1133569_._4_._peg_._83.

Ascorbate and aldarate metabolism
- D-Mucic acid → H2O + 5-Dehydro-4-deoxy-D-glucarate in the cytosol. galactarate hydro-lyase (5-dehydro-4-deoxy-D-glucarate-forming) (EC 4.2.1.42), encoded by 1133569_._4_._peg_._1082.
- Phosphate + H+ + GDP-L-galactose ⇌ GDP + L-Galactose 1-phosphate in the cytosol. rxn07493 (EC 2.7.7.-, 2.7.7.69), encoded by 1133569_._4_._peg_._933.

Inositol phosphate metabolism
- H2O + Inositol 1-phosphate → Phosphate + L-Inositol in the cytosol. 1D-myo-Inositol 1-phosphate phosphohydrolase (EC 3.1.3.25), encoded by 1133569_._4_._peg_._105.
- H2O + Inositol 4-phosphate → Phosphate + L-Inositol in the cytosol. 1D-myo-Inositol 4-phosphate phosphohydrolase (EC 3.1.3.25), encoded by 1133569_._4_._peg_._105.

pyruvate fermentation to opines
- H2O + NAD + beta-Alanopine ⇌ NADH + Pyruvate + H+ + beta-Alanine in the cytosol. N-(D-1-carboxyethyl)-beta-alanine:NAD+ oxidoreductase (beta-alanine-forming) (EC 1.5.1.26), encoded by 1133569_._4_._peg_._930.

Phenylalanine metabolism
- NAD + CoA + Acetaldehyde ⇌ NADH + Acetyl-CoA + H+ in the cytosol. acetaldehyde:NAD+ oxidoreductase (CoA-acetylating) (EC 1.2.1.10), encoded by 1133569_._4_._peg_._212.
- 2-Oxoglutarate + L-Phenylalanine ⇌ L-Glutamate + Phenylpyruvate in the cytosol. L-Phenylalanine:2-oxoglutarate aminotransferase (EC 2.6.1.1, 2.6.1.5, 2.6.1.57), encoded by 1133569_._4_._peg_._2327 or 1133569_._4_._peg_._1142.

poly(ribitol phosphate) wall teichoic acid biosynthesis I (B. subtilis)
- UDP-N-acetyl-D-mannosamine + Undecaprenyl diphospho N-acetyl-glucosamine ⇌ UDP + N-Acetyl-beta-D-mannosaminyl-1,4-N-acetyl-D- glucosaminyldiphosphoundecaprenol in the cytosol. UDP-N-acetyl-D-mannosamine:N-acetyl-beta-D-glucosaminyldiphosphoundecaprenol beta-1,4-N-acetylmannosaminyltransferase (EC 2.4.1.187), encoded by 1133569_._4_._peg_._2243.

fructan biosynthesis
- 2 Sucrose ⇌ D-Glucose + 1F-beta-D-Fructosylsucrose in the cytosol. sucrose:sucrose 1'-beta-D-fructosyltransferase (EC 2.4.1.99), encoded by 1133569_._4_._peg_._2156.

glycerol degradation I
- Glycerol [cytosol] ⇌ Glycerol [extracellular]. glycerol transport in/out via diffusion reversible, encoded by 1133569_._4_._peg_._2203.

citrate lyase activation
- ATP + Dephospho-CoA ⇌ Adenine + 2'-(5''-triphosphoribosyl)-3'-dephospho-CoA in the cytosol. ATP:3'-dephospho-CoA 5-triphosphoribosyltransferase (EC 2.4.2.52, 2.7.8.25), encoded by 1133569_._4_._peg_._2091.

Clavulanic acid biosynthesis
- L-Arginine + Glyceraldehyde3-phosphate ⇌ Phosphate + H+ + L-N2-(2-Carboxyethyl)arginine in the cytosol. rxn03762 (EC 2.5.1.66), encoded by 1133569_._4_._peg_._1781 or 1133569_._4_._peg_._2114 or 1133569_._4_._peg_._851.

Synthesis and degradation of ketone bodies
- H2O + Acetyl-CoA + Acetoacetyl-CoA → CoA + H+ + HMG-CoA in the cytosol. acetyl-CoA:acetoacetyl-CoA C-acetyltransferase (thioester-hydrolysing, carboxymethyl-forming) (EC 2.3.3.10, 4.1.3.5), encoded by 1133569_._4_._peg_._1284.

1,3-propanediol biosynthesis (engineered)
- D-Glucose [extracellular] + H+ [extracellular] ⇌ D-Glucose [cytosol] + H+ [cytosol]. D-glucose transport in via proton symport, encoded by 1133569_._4_._peg_._237 or 1133569_._4_._peg_._853.

Arachidonic acid metabolism
- 2 GSH + 15(S)-HPETE ⇌ H2O + Oxidized glutathione + 15(S)-HETE in the cytosol. Glutathione: 15-HPETE oxidoreductase (EC 1.11.1.9), encoded by 1133569_._4_._peg_._2310.
- 2 GSH + 5(S)-HPETE ⇌ H2O + Oxidized glutathione + 5-HETE in the cytosol. Glutathione: 5-HPETE oxidoreductase (EC 1.11.1.9), encoded by 1133569_._4_._peg_._2310.

Ether lipid metabolism
- CMP + 2 H+ + Plasmenylethanolamine ⇌ CDPethanolamine + 1-Alkenyl-2-acylglycerol in the cytosol. rxn07261 (EC 2.7.8.1), encoded by 1133569_._4_._peg_._132.
- CDPethanolamine + 1-Alkyl-2-acylglycerol ⇌ CMP + 2 H+ + 1-Alkyl-2-acylglycerophosphoethanolamine in the cytosol. CDPethanolamine:1-alkyl-2-acylglycerol ethanolaminephosphotransferase (EC 2.7.8.1), encoded by 1133569_._4_._peg_._132.

Lipoic acid metabolism
- ATP + Lipoate ⇌ PPi + Lipoyl-AMP in the cytosol. ATP:lipoate adenylyltransferase (EC 2.7.7.63), encoded by 1133569_._4_._peg_._1017.

succinoglycan biosynthesis
- UDP-galactose + Undecaprenylphosphate ⇌ UMP + alpha-D-Galactosyl-diphosphoundecaprenol in the cytosol. UDP galactose:undecaprenyl-phosphate galactose phosphotransferase (EC 2.7.8.6), encoded by 1133569_._4_._peg_._1665 or 1133569_._4_._peg_._1980.

superoxide radicals degradation
- 2 H+ + 2 O2- → O2 + H2O2 in the cytosol. Superoxide:superoxide oxidoreductase (EC 1.15.1.1), encoded by 1133569_._4_._peg_._496.

Polycyclic aromatic hydrocarbon degradation
- H2O + NAD + 1-Hydroxy-2-naphthaldehyde ⇌ NADH + 2 H+ + 1-Hydroxy-2-naphthoate in the cytosol. rxn03921 (EC 1.2.1.-), encoded by 1133569_._4_._peg_._381.
- H2O + NAD + o-Formylbenzoic acid ⇌ NADH + 2 H+ + Phthalate in the cytosol. 2-formylbenzoate:NAD+ oxidoreductase (EC 1.2.1.78), encoded by 1133569_._4_._peg_._381.

Lysine degradation
- 2-Oxo-6-aminocaproate → H2O + H+ + delta1-Piperideine-2-carboxylate in the cytosol. 6-Amino-2-oxohexanoate cyclation, no gene assigned.
- H2O + NADP + Lysopine ⇌ NADPH + Pyruvate + L-Lysine + H+ in the cytosol. N2-(D-1-carboxylethyl)-L-lysine:NADP+ oxidoreductase (L-lysine-forming) (EC 1.5.1.16), encoded by 1133569_._4_._peg_._2240.

Chloroalkane and chloroalkene degradation
- NAD + trans-3-Chloro-2-propene-1-ol ⇌ NADH + H+ + 3-Chloroallyl aldehyde in the cytosol. trans-3-Chloro-2-propene-1-ol:NAD+ oxidoreductase (EC 1.1.1.1), encoded by 1133569_._4_._peg_._212 or 1133569_._4_._peg_._334.
- NAD + cis-3-Chloro-2-propene-1-ol ⇌ NADH + H+ + cis-3-Chloroallyl aldehyde in the cytosol. cis-3-Chloro-2-propene-1-ol:NAD+ oxidoreductase (EC 1.1.1.1), encoded by 1133569_._4_._peg_._212 or 1133569_._4_._peg_._334.

Flavone and flavonol biosynthesis
- S-Adenosyl-L-methionine + Apigenin ⇌ S-Adenosyl-homocysteine + H+ + Acacetin in the cytosol. S-Adenosyl-L-methionine:5,7,4'-trihydroxyflavone 4'-O-methyltransferase (EC 2.1.1.75), encoded by 1133569_._4_._peg_._967.

Butanoate metabolism
- ACTN ⇌ (S)-Acetoin in the cytosol. (R)-Acetoin racemase (EC 5.1.2.4), encoded by 1133569_._4_._peg_._139 or 1133569_._4_._peg_._2280 or 1133569_._4_._peg_._901 or 1133569_._4_._peg_._980.
- ATP + CoA + Acetoacetate → PPi + AMP + H+ + Acetoacetyl-CoA in the cytosol. Acetoacetate:CoA ligase (AMP-forming) (EC 6.2.1.16), encoded by 1133569_._4_._peg_._952 or 1133569_._4_._peg_._954.

rubber biosynthesis
- Isopentenyldiphosphate + Farnesyldiphosphate → PPi + H+ + trans,trans,cis-Geranylgeranyl diphosphate in the cytosol. Farnesyl diphosphate:Isopentenyl diphosphate farnesyl cistransferase (EC 2.5.1.-), encoded by 1133569_._4_._peg_._738.

Nitrogen metabolism
- H2O + NADP + Nitrite ⇌ NADPH + H+ + Nitrate in the cytosol. nitrite:NADP+ oxidoreductase (EC 1.7.1.2, 1.7.1.3), encoded by 1133569_._4_._peg_._1840.

sophoraflavanone G biosynthesis
- DMAPP + Leachianone G ⇌ PPi + H+ + Sophoraflavanone G in the cytosol. dimethylallyl-diphosphate:leachianone-G 2''-dimethylallyltransferase (EC 2.5.1.71), encoded by 1133569_._4_._peg_._2294.

glycerol degradation V
- Phosphoenolpyruvate + Glycerone ⇌ Pyruvate + Glycerone-phosphate in the cytosol. Phosphoenolpyruvate:glycerone phosphotransferase (EC 2.7.1.121), encoded by 1133569_._4_._peg_._1501 or 1133569_._4_._peg_._1501 or 1133569_._4_._peg_._1502 or (1133569_._4_._peg_._1503 or 1133569_._4_._peg_._1504).

Fatty Acid Degradation
- NAD + 1-Alcohol ⇌ NADH + H+ + RCHO in the cytosol. primary_alcohol:NAD+ oxidoreductase (EC 1.1.1.1, 1.1.1.71), encoded by 1133569_._4_._peg_._212 or 1133569_._4_._peg_._334.
- 2 Acetyl-CoA → CoA + Acetoacetyl-CoA in the cytosol. Acetyl-CoA:acetyl-CoA C-acetyltransferase (EC 2.3.1.9), no gene assigned.

heterolactic fermentation
- NAD + 6-Phospho-D-gluconate ⇌ NADH + CO2 + D-Ribulose5-phosphate in the cytosol. rxn11040 (EC 1.1.1.343, 1.1.1.44), encoded by 1133569_._4_._peg_._1300 or 1133569_._4_._peg_._563.

ATP biosynthesis
- ADP [cytosol] + Phosphate [cytosol] + 4 H+ [extracellular] ⇌ H2O [cytosol] + ATP [cytosol] + 3 H+ [cytosol]. F(1)-ATPase (EC 3.6.3.14, 7.1.2.2), encoded by 1133569_._4_._peg_._1775 and 1133569_._4_._peg_._1776 and 1133569_._4_._peg_._1777 and 1133569_._4_._peg_._1778 and 1133569_._4_._peg_._1779.

Lipopolysaccharide biosynthesis
- CTP + KDO → PPi + H+ + CMP-KDO in the cytosol. CTP:3-deoxy-D-manno-octulosonate cytidylyltransferase (EC 2.7.7.38), encoded by 1133569_._4_._peg_._739.

superpathway of methylglyoxal degradation
- D-Lactate + Ubiquinone-8 → Pyruvate + Ubiquinol-8 in the cytosol. D-lactate dehydrogenase (EC 1.1.-.-, 1.1.2.4, 1.1.5.-), encoded by 1133569_._4_._peg_._1181 or 1133569_._4_._peg_._1435 or 1133569_._4_._peg_._719 or 1133569_._4_._peg_._733.

aerobic respiration I (cytochrome c)
- NADH + H+ + Ubiquinone-8 → NAD + Ubiquinol-8 in the cytosol. dihydronicotinamide adenine dinucleotide-coenzyme Q reductase (EC 1.6.5.2, 1.6.5.3, 1.6.5.9), encoded by 1133569_._4_._peg_._2035.

4-hydroxyphenylacetate degradation
- H+ + 5-Carboxy-2-oxohept-3-enedioate ⇌ CO2 + 2-Oxohept-3-enedioate in the cytosol. 5-Oxopent-3-ene-1,2,5-tricarboxylate carboxy-lyase (EC 4.1.1.68), encoded by 1133569_._4_._peg_._1057.

dibenzothiophene desulfurization
- H2O + 2'-Hydroxybiphenyl-2-sulfinate ⇌ Sulfite + 2-Biphenylol in the cytosol. 2'-hydroxybiphenyl-2-sulfinate sulfohydrolase (EC 3.13.1.3), encoded by 1133569_._4_._peg_._1240 or 1133569_._4_._peg_._1640.

lactose degradation II
- H2O + 3-Ketolactose ⇌ beta-D-Glucose + 3-Keto-beta-D-galactose in the cytosol. 3-Ketolactose galactohydrolase (EC 3.2.1.23), encoded by 1133569_._4_._peg_._1808 or 1133569_._4_._peg_._709.

Carotenoid biosynthesis
- Violaxanthin ⇌ Neoxanthin in the cytosol. violaxanthin-neoxanthin isomerase (epoxide-opening) (EC 5.3.99.9), encoded by 1133569_._4_._peg_._322 or 1133569_._4_._peg_._845.
- 9'-cis-Neoxanthin ⇌ 9-cis-Violaxanthin in the cytosol. violaxanthin-neoxanthin isomerase (epoxide-opening) (EC 5.3.99.9), encoded by 1133569_._4_._peg_._322 or 1133569_._4_._peg_._845.

Cyanoamino acid metabolism
- (Z)-Phenylacetaldehyde oxime ⇌ H2O + Benzyl cyanide in the cytosol. (Z)-phenylacetaldehyde-oxime hydro-lyase (EC 4.99.1.7), encoded by 1133569_._4_._peg_._1176.

Metabolism of xenobiotics by cytochrome P450
- NADH + H+ + Chloral hydrate ⇌ H2O + NAD + Trichloroethanol in the cytosol. Trichloroethanol:NAD+ oxidoreductase (EC 1.1.1.1), encoded by 1133569_._4_._peg_._212 or 1133569_._4_._peg_._334.

Glycosphingolipid biosynthesis - ganglio series
- CMP-N-acetylneuraminate + GM3 ⇌ CMP + H+ + GD3 in the cytosol. CMP-N-acetylneuraminate:alpha-N-acetylneuraminyl-2,3-beta-D-galactoside alpha-2,8-N-acetylneuraminyltransferase (EC 2.4.99.8), encoded by 1133569_._4_._peg_._1655.
- H2O + GM1 ⇌ Galactose + GM2 in the cytosol. D-Galactosyl-N-acetyl-D-galactosaminyl-(N-acetylneuraminyl)-D- galactosyl-D-glucosylceramide galactohydrolase (EC 3.2.1.23), encoded by 1133569_._4_._peg_._1808 or 1133569_._4_._peg_._709.

L-methionine salvage from L-homocysteine
- Homocysteine + S-Methyl-L-methionine ⇌ 2 L-Methionine + H+ in the cytosol. S-methylmethionine homocysteine transmethylase (EC 2.1.1.10), encoded by 1133569_._4_._peg_._1054.

long-chain fatty acid activation
- ATP + CoA + ocdca → PPi + AMP + H+ + strcoa in the cytosol. acyl-coenzyme A ligase (EC 6.2.1.3), encoded by 1133569_._4_._peg_._952 or 1133569_._4_._peg_._954.
- ATP + CoA + Myristic acid → PPi + AMP + H+ + Myristoyl-CoA in the cytosol. acyl-coenzyme A ligase (EC 6.2.1.3), encoded by 1133569_._4_._peg_._952 or 1133569_._4_._peg_._954.

L-lysine biosynthesis V
- NADPH + H+ + N2-Acetyl-L-aminoadipyl-delta-phosphate → NADP + Phosphate + N2-Acetyl-L-aminoadipate semialdehyde in the cytosol. rxn04658 (EC 1.2.1.-), encoded by 1133569_._4_._peg_._381.

Sesquiterpenoid and triterpenoid biosynthesis
- Farnesyldiphosphate ⇌ PPi + H+ + alpha-Farnesene in the cytosol. (2E,6E)-farnesyl-diphosphate lyase [(3E,6E)-alpha-farnesene-forming] (EC 4.2.3.46), encoded by 1133569_._4_._peg_._864.

superpathway of cytosolic glycolysis (plants), pyruvate dehydrogenase and TCA cycle
- NAD + CoA + 2-Oxoglutarate ⇌ NADH + CO2 + Succinyl-CoA in the cytosol. 2-Oxoglutarate dehydrogenase complex (EC 1.2.1.M9, 1.2.4.2, 1.8.1.4), encoded by 1133569_._4_._peg_._1910.

Drug metabolism - other enzymes
- PRPP + 5-FU ⇌ PPi + 5-Fluorouridine monophosphate in the cytosol. 5-fluorouridine monophosphate:diphosphate phospho-alpha-D-ribosyl-transferase (EC 2.4.2.10), encoded by 1133569_._4_._peg_._38.
- H2O + H+ + 5'-Deoxy-5-fluorocytidine ⇌ NH3 + Doxifluridine in the cytosol. 5'-deoxy-5-fluorocytidine aminohydrolase (EC 3.5.4.5), encoded by 1133569_._4_._peg_._1652.

C5-Branched dibasic acid metabolism
- CO2 + 2-Oxobutyrate ⇌ H+ + Methyloxaloacetate in the cytosol. methyloxaloacetate carboxy-lyase (2-oxobutanoate-forming) (EC 4.1.1.3), encoded by 1133569_._4_._peg_._2334.

sedoheptulose bisphosphate bypass
- ATP + Sedoheptulose7-phosphate ⇌ ADP + H+ + Sedoheptulose 1,7-bisphosphate in the cytosol. ATP:Sedoheptulose 7-phosphate 1-phosphotransferase (EC 2.7.1.11), encoded by 1133569_._4_._peg_._796 or 1133569_._4_._peg_._1003.

pentose phosphate pathway (oxidative branch) I
- NADP + D-glucose-6-phosphate ⇌ NADPH + H+ + 6-phospho-D-glucono-1-5-lactone in the cytosol. D-glucose-6-phosphate:NADP+ 1-oxidoreductase (EC 1.1.1.363, 1.1.1.49), encoded by 1133569_._4_._peg_._659.

Monoterpenoid biosynthesis
- H2O + Geranyldiphosphate ⇌ PPi + H+ + Linalool in the cytosol. geranyl-diphosphate diphosphate-lyase [(3R)-linalool-forming] (EC 4.2.3.26), encoded by 1133569_._4_._peg_._1494.

2'-deoxymugineic acid phytosiderophore biosynthesis
- 3 S-Adenosyl-L-methionine ⇌ 4 H+ + 3 5-Methylthioadenosine + Nicotianamine in the cytosol. S-adenosyl-L-methionine:S-adenosyl-L-methionine 3-amino-3-carboxypropyltransferase (EC 2.5.1.43), encoded by 1133569_._4_._peg_._257.

superpathway of pentose and pentitol degradation
- D-Arabinonate ⇌ H2O + 2-Dehydro-3-deoxy-D-xylonate in the cytosol. D-Arabinonate hydro-lyase (EC 4.2.1.5), encoded by 1133569_._4_._peg_._262.

enterobacterial common antigen biosynthesis
- UDP-N-acetylglucosamine + Undecaprenylphosphate → UMP + Undecaprenyl diphospho N-acetyl-glucosamine in the cytosol. UDP-N-acetyl-D-glucosamine:undecaprenyl-phosphate N-acetyl-D-glucosamine phosphotransferase (EC 2.7.8.33), no gene assigned.

L-leucine degradation I
- NAD + CoA + 4MOP → NADH + CO2 + Isovaleryl-CoA in the cytosol. 4-methyl-2-oxopentanoate:NAD+ oxidoreductase (CoA-mehtylpropanoylating) (EC 1.2.1.25), no gene assigned.

superpathway of ergosterol biosynthesis I
- NADP + 2 PPi + H+ + Supraene → NADPH + 2 Farnesyldiphosphate in the cytosol. Squalene synthase (EC 2.5.1.21), no gene assigned.

L-isoleucine degradation I
- NAD + CoA + 3MOP → NADH + CO2 + 2-Methylbutyryl-CoA in the cytosol. (S)-3-methyl-2-oxopentanoate:NAD+ 2-oxidoreductase (CoA-methylbutanoylating) (EC 1.2.1.-, 1.2.1.25), no gene assigned.